De Novo Triacylglycerol Biosynthesis TG(i-22:0/14:0/i-20:0) (PW150479)

Organism: Mus musculus
Category: Metabolic
Propagated by homology from PW042596

Reactions among these elements
1. Dihydroxyacetone phosphate + NADH => Glycerol 3-phosphate + NAD; catalyst: Glycerol-3-phosphate dehydrogenase [NAD(+)], cytoplasmic (Gpd1)
2. Isodocosanoyl-CoA + Glycerol 3-phosphate => Coenzyme A + LysoPA(i-22:0/0:0); catalyst: Glycerol-3-phosphate acyltransferase (Gpam)
3. LysoPA(i-22:0/0:0) + Tetradecanoyl-CoA  => Coenzyme A + PA(i-22:0/14:0); catalyst: 1-Acyl-sn-glycerol-3-phosphate acyltransferase (Agpat2)
4. PA(i-22:0/14:0) + Water => DG(i-22:0/14:0/0:0) + Phosphate; catalyst: Phosphatidate phosphatase (Lpin1)
5. DG(i-22:0/14:0/0:0) + Isoeicosanoyl-CoA => TG(i-22:0/14:0/i-20:0) + Coenzyme A; catalyst: Diacylglycerol O-acyltransferase

Proteins
Glycerol-3-phosphate dehydrogenase [NAD(+)], cytoplasmic (Gpd1, P13707)

Metabolites
Coenzyme A; DG(i-22:0/14:0/0:0); Dihydroxyacetone phosphate; Glycerol 3-phosphate; Hydrogen Ion; Isodocosanoyl-CoA; Isoeicosanoyl-CoA; LysoPA(i-22:0/0:0); NAD; NADH; PA(i-22:0/14:0); Phosphate; Tetradecanoyl-CoA ; TG(i-22:0/14:0/i-20:0); Water

Description
A triglyceride (TG, triacylglycerol, TAG, or triacylglyceride) is an ester derived from glycerol and three fatty acids. Triglycerides are the main constituents of body fat in humans and other animals, as well as vegetable fat. They are also present in the blood to enable the bidirectional transference of adipose fat and blood glucose from the liver, and are a major component of human skin oils. (Wikipedia) De novo biosynthesis of triglycerides is also known as the phosphatidic acid pathway, and it is mainly associated with the liver and adipose tissue. All membrane-localized enzymes are coloured dark green in the image. First, dihydroxyacetone phosphate (or glycerone phosphate) from glycolysis is used by the cytosolic enzyme glycerol-3-phosphate dehydrogenase [NAD(+)] to synthesize sn-glycerol 3-phosphate. Second, the mitochondrial outer membrane enzyme glycerol-3-phosphate acyltransferase esterifies an acyl-group to the sn-1 position of sn-glycerol 3-phosphate to form 1-acyl-sn-glycerol 3-phosphate (lysophosphatidic acid or LPA). The next three steps are localized to the endoplasmic reticulum membrane. The enzyme 1-acyl-sn-glycerol-3-phosphate acyltransferase converts LPA into phosphatidic acid (1,2-diacyl-sn-glycerol 3-phosphate) by esterifying an acyl-group to the sn-2 position of the glycerol backbone. Next, magnesium-dependent phosphatidate phosphatase catalyzes the conversion of phosphatidic acid into diacylglycerol. Last, the enzyme diacylglycerol O-acyltransferase synthesizes triacylglycerol from diacylglycerol and a fatty acyl-CoA.